Shewanella_oneidensis_MR-1_SEED_model (yw595/SEED): Folate biosynthesis
Organism: Shewanella oneidensis
9 reactions and 7 genes.
The model file names no subsystems; reactions are grouped by the subsystem or pathway that their identifiers have in BiGG, VMH, KEGG or MetaCyc, so a group may be only a fragment of its pathway.

reaction | equation | compartment | EC | gene rule | PMID
chorismate:L-glutamine aminotransferase | L-Glutamine + Chorismate => L-Glutamate + ADC | cytosol | 2.6.1.85 | peg.560andpeg.1985 | -
7,8-dihydropteroate:L-glutamate ligase (ADP-forming) | ATP + L-Glutamate + Dihydropteroate => ADP + Phosphate + H+ + Dihydrofolate | cytosol | 6.3.2.17 | peg.2760 | -
4-amino-4-deoxychorismate pyruvate-lyase | ADC => Pyruvate + H+ + ABEE | cytosol | 4.1.3.38 | peg.2334orpeg.2333 | -
2-Amino-4-hydroxy-6-hydroxymethyl-7,8-dihydropteridine- | ABEE + 2-Amino-4-hydroxy-6-hydroxymethyl-7-8-dihydropteridinediphosphate => PPi + Dihydropteroate | cytosol | 2.5.1.15 | peg.1077 | -
NADH:6,7-dihydropteridine oxidoreductase | NADH + H+ + Dihydrobiopterin <=> NAD + Tetrahydrobiopterin | cytosol | 1.5.1.34 | peg.3343 | -
Dihydroneopterin triphosphate pyrophosphatase | H2O + 7,8-Dihydroneopterin 3'-triphosphate => PPi + Dihydroneopterin phosphate | cytosol | 3.6.1.- | unknown gene | -
Dihydroneopterin monophosphate dephosphorylase | H2O + Dihydroneopterin phosphate => Phosphate + H+ + Dihydroneopterin | cytosol | 3.6.1.- | unknown gene | -
2-Amino-4-hydroxy-6-(D-erythro-1,2,3-trihydroxypropyl)-7,8- | Dihydroneopterin => Glycolaldehyde + 6-hydroxymethyl dihydropterin | cytosol | 4.1.2.25 | peg.1159 | -
ATP:2-amino-4-hydroxy-6-hydroxymethyl-7,8-dihydropteridine | ATP + 6-hydroxymethyl dihydropterin => AMP + 2-Amino-4-hydroxy-6-hydroxymethyl-7-8-dihydropteridinediphosphate | cytosol | 2.7.6.3 | peg.790orpeg.1160 | -